SRR9274929.asm1 (Gibbons-Lab/2021_microbiome_course_data): Phosphate and sulfur
Organism: an organism or community that the file does not name
3 reactions.
The model file names no subsystems; reactions are grouped by the subsystem or pathway that their identifiers have in BiGG, VMH, KEGG or MetaCyc, so a group may be only a fragment of its pathway.

reaction | equation | compartment | EC | gene rule | PMID
FDMO3_1: FMN dependent monooxygenase  hexanesulfonate | Flavin mononucleotide reduced C17H21N4O9P + Hexanesulfonate + O2 → FMN C17H19N4O9P + H2O + H+ + Hexanal + Sulfite | cytosol | - | - | -
SULR_1: Sulfite reductase  NADPH2 | 3 H2O + Hydrogen sulfide + 3 NADP+ ⇌ 5 H+ + 3 NADPH + Sulfite | cytosol | 1.8.1.2 | - | -
FDMO4_1: FMN dependent monooxygenase  taurine | Flavin mononucleotide reduced C17H21N4O9P + O2 + Taurine → Aminoacetaldehyde C2H5NO + FMN C17H19N4O9P + H2O + H+ + Sulfite | cytosol | - | - | -